TETRAHYDROBIOPTERIN METABOLISM in Bacteroides caccae ATCC 43185
Subsystem of Bacteroides caccae ATCC 43185 (cgj-tang/MAMBO_MCMC_run), a genome-scale metabolic model of Bacteroides caccae ATCC 43185. It holds 3 reactions and 1 gene.
The model file names no subsystems; reactions are grouped by the subsystem or pathway that their identifiers have in BiGG, VMH, KEGG or MetaCyc, so a group may be only a fragment of its pathway.

reaction | equation | compartment | EC | gene rule | PMID
GTP 7,8-8,9-dihydrolase Folate biosynthesis EC:3.5.4.16 | GTP + H2O => Formamidopyrimidine nucleoside triphosphate | cytosol | 3.5.4.16 | 0000000.0.peg.1496 | -
2-Amino-4-hydroxy-6-(erythro-1,2,3-trihydroxypropyl) dihydropteridine triphosphate 7,8-8,9-dihydrolase Folate biosynthesis EC:3.5.4.16 | 7,8-dihydroneopterin 3'-triphosphate(4-) + H2O => 2,5-Diamino-6-(5-triphosphoryl-3,4-trihydroxy-2-oxopentyl)- amino-4-oxopyrimidine | cytosol | 3.5.4.16 | 0000000.0.peg.1496 | -
GTP 7,8-8,9-dihydrolase Folate biosynthesis EC:3.5.4.16 | 2,5-Diaminopyrimidine nucleoside triphosphate => 2,5-Diamino-6-(5-triphosphoryl-3,4-trihydroxy-2-oxopentyl)- amino-4-oxopyrimidine | cytosol | 3.5.4.16 | 0000000.0.peg.1496 | -